Cardiolipin Biosynthesis CL(16:0/16:0/16:0/20:0) (SMP0083365, PW084383)

Organism: Caenorhabditis elegans
Category: Metabolic

Summary
Cardiolipin (CL) is an important component of the inner mitochondrial membrane where it constitutes about 20% of the total lipid composition. It is essential for the optimal function of numerous enzymes that are involved in mitochondrial energy metabolism (Wikipedia). Cardiolipin biosynthesis occurs mainly in the mitochondria, but there also exists an alternative synthesis route for CDP-diacylglycerol that takes place in the endoplasmic reticulum. This second route may supplement this pathway. All membrane-localized enzymes are coloured dark green in the image. First, dihydroxyacetone phosphate (or glycerone phosphate) from glycolysis is used by the cytosolic enzyme glycerol-3-phosphate dehydrogenase [NAD(+)] to synthesize sn-glycerol 3-phosphate. Second, the mitochondrial outer membrane enzyme glycerol-3-phosphate acyltransferase esterifies an acyl-group to the sn-1 position of sn-glycerol 3-phosphate to form 1-acyl-sn-glycerol 3-phosphate (lysophosphatidic acid or LPA). Third, the enzyme 1-acyl-sn-glycerol-3-phosphate acyltransferase converts LPA into phosphatidic acid (PA or 1,2-diacyl-sn-glycerol 3-phosphate) by esterifying an acyl-group to the sn-2 position of the glycerol backbone. PA is then transferred to the inner mitochondrial membrane to continue cardiolipin synthesis. Fourth, magnesium-dependent phosphatidate cytidylyltransferase catalyzes the conversion of PA into CDP-diacylglycerol. Fifth, CDP-diacylglycerol--glycerol-3-phosphate 3-phosphatidyltransferase synthesizes phosphatidylglycerophosphate (PGP). Sixth, phosphatidylglycerophosphatase and protein-tyrosine phosphatase dephosphorylates PGP to form phosphatidylglycerol (PG). Last, cardiolipin synthase catalyzes the synthesis of cardiolipin by transferring a phosphatidyl group from a second CDP-diacylglycerol to PG.

Reactions and transport
1. NADH + Dihydroxyacetone phosphate + Hydrogen Ion => NAD + Glycerol 3-phosphate; enzyme: Glycerol-3-phosphate dehydrogenase [NAD(+)], cytoplasmic (gpdh-2)
2. Palmityl-CoA + Glycerol 3-phosphate => Coenzyme A + LPA(16:0/0:0); enzyme: Probable glycerol-3-phosphate acyltransferase, mitochondrial (acl-6)
3. Palmityl-CoA + LPA(16:0/0:0) => Coenzyme A + PA(16:0/16:0); enzyme: Putative 1-acyl-sn-glycerol-3-phosphate acyltransferase acl-1 (acl-1)
4. Transport: PA(16:0/16:0) [Mitochondrial Outer Membrane] => PA(16:0/16:0) [Mitochondrial Inner Membrane]
5. Cytidine triphosphate + PA(16:0/16:0) => Pyrophosphate + CDP-DG(16:0/16:0); enzyme: Phosphatidate cytidylyltransferase (cdgs-1); EC 2.7.7.41
6. Glycerol 3-phosphate + CDP-DG(16:0/16:0) => Cytidine monophosphate + PGP(16:0/16:0); enzyme: CDP-diacylglycerol--glycerol-3-phosphate 3-phosphatidyltransferase (pgs-1); EC 2.7.8.5
7. Water + PGP(16:0/16:0) => PG(16:0/16:0) + Phosphate; enzyme: Uncharacterized protein (F13D11.3)
8. PG(16:0/16:0) + CDP-DG(16:0/20:0) => CL(16:0/16:0/16:0/20:0) + Cytidine monophosphate; enzyme: Probable cardiolipin synthase (CMP-forming) (crls-1)

Linked pathways
Glycolysis via Dihydroxyacetone phosphate

Proteins
Probable glycerol-3-phosphate dehydrogenase 2 (gpdh-2, P34517); Probable cardiolipin synthase (CMP-forming) (crls-1, O01916); Uncharacterized protein (F13D11.3, Q19388); CDP-diacylglycerol--glycerol-3-phosphate 3-phosphatidyltransferase (pgs-1, Q9BL79); Phosphatidate cytidylyltransferase (cdgs-1, P53439); Putative 1-acyl-sn-glycerol-3-phosphate acyltransferase acl-1 (acl-1, Q93841); Probable glycerol-3-phosphate acyltransferase, mitochondrial (acl-6, Q22949)

Metabolites
CDP-DG(16:0/16:0); CDP-DG(16:0/20:0); CL(16:0/16:0/16:0/20:0); Coenzyme A; Cytidine monophosphate; Cytidine triphosphate; Dihydroxyacetone phosphate; Glycerol 3-phosphate; Hydrogen Ion; LPA(16:0/0:0); NAD; NADH; PA(16:0/16:0); PG(16:0/16:0); PGP(16:0/16:0); Palmityl-CoA; Phosphate; Pyrophosphate; Water